Pathway: Glycine, serine and threonine metabolism - Lysobacter sp. FW306-1B-D06B
KEGG pathway lyf00260
Organism: Lysobacter sp. FW306-1B-D06B (Prokaryotes > Bacteria > other Gammaproteobacteria > Lysobacter)
Genes are placed on KEGG's reference pathway by orthology. The organism may not use every step.
Only part of this genome's gene assignments is listed here.
Class: Metabolism > Amino acid metabolism

[Glycine cleavage system (module M00621, partly present)]
1. Glycine + Lipoylprotein => [Protein]-S8-aminomethyldihydrolipoyllysine + CO2. Reaction R03425.
2. [Protein]-S8-aminomethyldihydrolipoyllysine + Tetrahydrofolate <=> Dihydrolipoylprotein + 5,10-Methylenetetrahydrofolate + Ammonia (R04125, EC 2.1.2.10). Catalysed by glycine cleavage system T protein (aminomethyltransferase): gcvT (AAFF32_18535).
3. Dihydrolipoylprotein => Lipoylprotein. Dihydrolipoylprotein + NAD+ <=> Lipoylprotein + NADH + H+ (R03815, EC 1.8.1.4). Catalysed by dihydrolipoyl dehydrogenase: lpdA (AAFF32_00935), lpdA (AAFF32_11960).
4. From the substrate of step 2: Glycine + Tetrahydrofolate => Ammonia + 5,10-Methylenetetrahydrofolate. Glycine + Tetrahydrofolate + NAD+ <=> 5,10-Methylenetetrahydrofolate + Ammonia + CO2 + NADH + H+ (R01221, EC 1.4.1.27). Catalysed by dihydrolipoyl dehydrogenase: lpdA; glycine cleavage system T protein (aminomethyltransferase): gcvT; glycine cleavage system H protein: gcvH (AAFF32_18525).

[Further reactions]
L-Aspartate => 4-Phospho-L-aspartate. ATP + L-Aspartate <=> ADP + 4-Phospho-L-aspartate (R00480, EC 2.7.2.4). Catalysed by bifunctional aspartokinase / homoserine dehydrogenase 1: thrA (AAFF32_00155).
L-Aspartate 4-semialdehyde <=> L-Homoserine. L-Homoserine + NAD+ <=> L-Aspartate 4-semialdehyde + NADH + H+ (R01773, EC 1.1.1.3). Catalysed by bifunctional aspartokinase / homoserine dehydrogenase 1: thrA.
L-Aspartate 4-semialdehyde <=> L-Homoserine. L-Homoserine + NADP+ <=> L-Aspartate 4-semialdehyde + NADPH + H+ (R01775, EC 1.1.1.3). Catalysed by bifunctional aspartokinase / homoserine dehydrogenase 1: thrA.
Glycine <=> L-2-Amino-3-oxobutanoic acid. Acetyl-CoA + Glycine <=> CoA + L-2-Amino-3-oxobutanoic acid (R00371, EC 2.3.1.29). Catalysed by glycine C-acetyltransferase: kbl (AAFF32_09125).
